Pentose phosphate pathway in an organism or community that the file does not name
Subsystem of SRR9219862.asm1 (Gibbons-Lab/2021_microbiome_course_data), a genome-scale metabolic model of an organism or community that the file does not name. It holds 15 reactions and 29 genes.
The model file names no subsystems; reactions are grouped by the subsystem or pathway that their identifiers have in BiGG, VMH, KEGG or MetaCyc, so a group may be only a fragment of its pathway.

1. Glucose 6-phosphate dehydrogenase, EC 1.1.1.363, 1.1.1.49
   D-Glucose 6-phosphate + NADP+ <=> 6-phospho-D-glucono-1,5-lactone + H+ + NADPH  (cytosol)
   Genes: k141_902_71
   Rhea 15841, 15842; KEGG R00835; MetaNetX MNXR99907

2. 6-phosphogluconolactonase, EC 3.1.1.31
   6-phospho-D-glucono-1,5-lactone + H2O => 6-Phospho-D-gluconate + H+  (cytosol)
   Genes: k141_445_29 or k141_834_80 or k141_902_71 or k141_903_154
   Rhea 12556, 12557; KEGG R02035; MetaNetX MNXR102539

3. 6-phosphogluconate dehydratase, EC 4.2.1.12
   6-Phospho-D-gluconate => 2-Dehydro-3-deoxy-D-gluconate 6-phosphate + H2O  (cytosol)
   Genes: k141_285_39 or k141_89_7 or k141_902_72
   Rhea 17277, 17278; KEGG R02036; MetaNetX MNXR97898

4. 2-dehydro-3-deoxy-phosphogluconate aldolase, EC 4.1.2.14, 4.1.2.55
   2-Dehydro-3-deoxy-D-gluconate 6-phosphate => Glyceraldehyde 3-phosphate + Pyruvate  (cytosol)
   Genes: k141_342_37 or k141_902_73
   Rhea 17089, 17090; KEGG R05605; MetaNetX MNXR97897

5. Transaldolase, EC 2.2.1.2
   Glyceraldehyde 3-phosphate + Sedoheptulose 7-phosphate <=> D-Erythrose 4-phosphate + D-Fructose 6-phosphate  (cytosol)
   Genes: k141_1080_193 or k141_155_2 or k141_358_24
   Rhea 17053, 17054; KEGG R01827; MetaNetX MNXR104715

6. Sedoheptulose 1,7-bisphosphate D-glyceraldehyde-3-phosphate-lyase, EC 4.1.2.13
   Sedoheptulose 1,7-bisphosphate <=> Dihydroxyacetone phosphate + D-Erythrose 4-phosphate  (cytosol)
   Genes: k141_1100_17 or k141_405_38 or k141_595_75 or k141_992_86
   Rhea 30167, 30168; KEGG R01829; MetaNetX MNXR99461

7. Transketolase, EC 2.2.1.1
   D-Erythrose 4-phosphate + D-Xylulose 5-phosphate <=> D-Fructose 6-phosphate + Glyceraldehyde 3-phosphate  (cytosol)
   Genes: k141_1080_194 or k141_595_90 or k141_89_67
   Rhea 27626, 27627; KEGG R01830; MetaNetX MNXR104869

8. Transketolase, EC 2.2.1.1
   Alpha-D-Ribose 5-phosphate + D-Xylulose 5-phosphate <=> Glyceraldehyde 3-phosphate + Sedoheptulose 7-phosphate  (cytosol)
   Genes: k141_1080_194 or k141_595_90 or k141_89_67
   MetaNetX MNXR104868

9. Phosphofructokinase (s7p), EC 2.7.1.11
   ATP + Sedoheptulose 7-phosphate => ADP + H+ + Sedoheptulose 1,7-bisphosphate  (cytosol)
   Genes: k141_376_13
   Rhea 31443, 31444; KEGG R01843; MetaNetX MNXR102510

10. Sedoheptulose-bisphosphatase, EC 3.1.3.11, 3.1.3.37
   H2O + Sedoheptulose 1,7-bisphosphate => Phosphate + Sedoheptulose 7-phosphate  (cytosol)
   Genes: k141_376_4
   Rhea 17461, 17462; KEGG R01845; MetaNetX MNXR104279

11. Phosphogluconate dehydrogenase, EC 1.1.1.351, 1.1.1.44
   6-Phospho-D-gluconate + NADP+ => CO2 + NADPH + D-Ribulose 5-phosphate  (cytosol)
   Genes: k141_590_4 or k141_992_74
   Rhea 10116, 10117; KEGG R01528; MetaNetX MNXR100389

12. Ribulose 5-phosphate 3-epimerase, EC 5.1.3.1
   D-Ribulose 5-phosphate <=> D-Xylulose 5-phosphate  (cytosol)
   Genes: k141_330_103 or k141_586_16 or k141_715_43
   Rhea 13677, 13678; KEGG R01529; MetaNetX MNXR104083

13. Ribose-5-phosphate isomerase, EC 5.3.1.6
   Alpha-D-Ribose 5-phosphate <=> D-Ribulose 5-phosphate  (cytosol)
   Genes: k141_330_108 or k141_595_67
   MetaNetX MNXR104084

14. Glucose 6 phosphate isomerase, EC 5.1.3.15, 5.3.1.9
   D-Glucose 6-phosphate <=> Beta D glucose 6 phosphate  (cytosol)
   Genes: k141_330_23
   MetaNetX MNXR99909

15. Beta-D-Glucose-6-phosphate NADP+ 1-oxoreductase, EC 1.1.1.363, 1.1.1.49
   Beta D glucose 6 phosphate + NADP+ => 6-phospho-D-glucono-1,5-lactone + H+ + NADPH  (cytosol)
   Genes: k141_902_71
   KEGG R02736; MetaNetX MNXR99903